One subsystem of 1118054.3 (emmamglass/ProbioticsAndWomensHealth), a genome-scale metabolic model of Brevibacillus massiliensis: 3 reactions and 8 genes.
The model file names no subsystems; reactions are grouped by the subsystem or pathway that their identifiers have in BiGG, VMH, KEGG or MetaCyc, so a group may be only a fragment of its pathway.
Identifiers like vap:Vapar_5412 are KEGG genes, often of other species, which seem to stand in for this genome's matching genes.

1. 5-fluoromuconolactone lactonohydrolase, EC 3.1.1.45
   5-Fluoromuconolactone + H2O <=> F- + 2 H+ + Maleylacetate  (cytosol)
   Genes: vap:Vapar_5412 or iod:EJO50_03545 or thc:TCCBUS3UF1_17280 or llu:AKJ09_01258 or aca:ACP_0146

2. 4-fluoromuconolactone lactonohydrolase, EC 3.1.1.45
   4-Fluoromuconolactone + H2O <=> 2 H+ + F- + Maleylacetate  (cytosol)
   Genes: vap:Vapar_5412 or iod:EJO50_03545 or thc:TCCBUS3UF1_17280 or llu:AKJ09_01258 or aca:ACP_0146

3. 4-fluoromuconolactone lyase (decyclizing), EC 5.5.1.1
   4-Fluoromuconolactone => 3-Fluoro-cis,cis-muconate + H+  (cytosol)
   Genes: bgm:CAL15_16890 or rer:RER_54220 or meso:BSQ44_15050

Subsystem: Fluorobenzoate degradation